A KEGG organism pathway
Organism: Streptomyces ficellus (Prokaryotes > Bacteria > Actinomycetota > Streptomyces) (part 8 of 9)
Genes are placed on KEGG's reference pathway by orthology. The organism may not use every step.

[Further reactions]
- Links Ubiquinol and Ubiquinone. 2 Ubiquinol + Oxygen + 4 H+ <=> 2 Ubiquinone + 2 H2O + 4 H+ (R11325, EC 7.1.1.7). Catalysed by cytochrome bd ubiquinol oxidase subunit I: EIZ62_16510; cytochrome bd ubiquinol oxidase subunit II: cydB (EIZ62_16515).
- L-Homocysteine <=> L-Methionine. S-Methyl-L-methionine + L-Homocysteine <=> 2 L-Methionine (R11063, EC 2.1.1.10). Catalysed by homocysteine S-methyltransferase: EIZ62_04860.
- meso-2,6-Diaminoheptanedioate <=> UDP-N-acetylmuramoyl-L-alanyl-gamma-D-glutamyl-meso-2,6-diaminopimelate. ATP + UDP-N-acetylmuramoyl-L-alanyl-D-glutamate + meso-2,6-Diaminoheptanedioate <=> ADP + Orthophosphate + UDP-N-acetylmuramoyl-L-alanyl-gamma-D-glutamyl-meso-2,6-diaminopimelate (R02788, EC 6.3.2.13). Catalysed by UDP-N-acetylmuramoyl-L-alanyl-D-glutamate--2,6-diaminopimelate ligase: EIZ62_24680.
- UDP-N-acetylmuramoyl-L-alanyl-gamma-D-glutamyl-meso-2,6-diaminopimelate <=> UDP-N-acetylmuramoyl-L-alanyl-D-glutamyl-6-carboxy-L-lysyl-D-alanyl-D-alanine. ATP + UDP-N-acetylmuramoyl-L-alanyl-gamma-D-glutamyl-meso-2,6-diaminopimelate + D-Alanyl-D-alanine <=> ADP + Orthophosphate + UDP-N-acetylmuramoyl-L-alanyl-D-glutamyl-6-carboxy-L-lysyl-D-alanyl-D-alanine (R04617, EC 6.3.2.10). Catalysed by UDP-N-acetylmuramoyl-tripeptide--D-alanyl-D-alanine ligase: murF (EIZ62_24685).
- UDP-N-acetylmuramoyl-L-alanyl-D-glutamyl-6-carboxy-L-lysyl-D-alanyl-D-alanine <=> Undecaprenyl-diphospho-N-acetylmuramoyl-L-alanyl-D-glutamyl-meso-2,6-diaminopimeloyl-D-alanyl-D-alanine. UDP-N-acetylmuramoyl-L-alanyl-D-glutamyl-6-carboxy-L-lysyl-D-alanyl-D-alanine + di-trans,poly-cis-Undecaprenyl phosphate <=> UMP + Undecaprenyl-diphospho-N-acetylmuramoyl-L-alanyl-D-glutamyl-meso-2,6-diaminopimeloyl-D-alanyl-D-alanine (R05630, EC 2.7.8.13). Catalysed by phospho-N-acetylmuramoyl-pentapeptide-transferase: EIZ62_24690.
- Undecaprenyl-diphospho-N-acetylmuramoyl-L-alanyl-D-glutamyl-meso-2,6-diaminopimeloyl-D-alanyl-D-alanine <=> Undecaprenyl-diphospho-N-acetylmuramoyl-(N-acetylglucosamine)-L-alanyl-D-glutamyl-meso-2,6-diaminopimeloyl-D-alanyl-D-alanine. Undecaprenyl-diphospho-N-acetylmuramoyl-L-alanyl-D-glutamyl-meso-2,6-diaminopimeloyl-D-alanyl-D-alanine + UDP-N-acetyl-alpha-D-glucosamine <=> Undecaprenyl-diphospho-N-acetylmuramoyl-(N-acetylglucosamine)-L-alanyl-D-glutamyl-meso-2,6-diaminopimeloyl-D-alanyl-D-alanine + UDP (R05032, EC 2.4.1.227). Catalysed by UDP-N-acetylglucosamine--N-acetylmuramyl-(pentapeptide) pyrophosphoryl-undecaprenol N-acetylglucosamine transferase: EIZ62_09425, murG (EIZ62_24705).
- Sucrose <=> D-Glucose + D-Fructose. Sucrose + H2O <=> D-Fructose + D-Glucose (R00801, EC 3.2.1.20). Catalysed by alpha-glucosidase: EIZ62_23950, EIZ62_28270, EIZ62_28995.
- UDP-glucose <=> alpha,alpha'-Trehalose 6-phosphate. UDP-glucose + alpha-D-Glucose 6-phosphate <=> UDP + alpha,alpha'-Trehalose 6-phosphate (R02737, EC 2.4.1.15). Catalysed by trehalose 6-phosphate synthase: EIZ62_18045.
- alpha,alpha'-Trehalose 6-phosphate <=> alpha,alpha-Trehalose. alpha,alpha'-Trehalose 6-phosphate + H2O <=> alpha,alpha-Trehalose + Orthophosphate (R02778, EC 3.1.3.12). Catalysed by trehalose 6-phosphate phosphatase: otsB (EIZ62_18030).
- Cellobiose <=> D-Glucose. Cellobiose + H2O <=> 2 D-Glucose (R00306, EC 3.2.1.21). Catalysed by beta-glucosidase: EIZ62_22995, EIZ62_28610; beta-glucosidase: EIZ62_04550.
- Cellulose <=> Cellodextrin. Cellulose + H2O <=> Cellulose + Cellodextrin (R11307, EC 3.2.1.4). Catalysed by endoglucanase: EIZ62_09470, EIZ62_21240, EIZ62_27980.
- Cellodextrin <=> Cellobiose. Cellodextrin + (n-2) H2O <=> (n-2) D-Glucose + Cellobiose (R02887, EC 3.2.1.21). Catalysed by beta-glucosidase: EIZ62_22995, EIZ62_28610; beta-glucosidase: EIZ62_04550.
- Cellodextrin <=> Cellobiose (R11308, EC 3.2.1.4). Catalysed by endoglucanase: EIZ62_09470, EIZ62_21240, EIZ62_27980.
- beta-D-Glucoside <=> D-Glucose. beta-D-Glucoside + H2O <=> D-Glucose + ROH (R03527, EC 3.2.1.21). Catalysed by beta-glucosidase: EIZ62_22995, EIZ62_28610; beta-glucosidase: EIZ62_04550.
- D-Glucuronolactone <=> D-Glucarate. D-Glucuronolactone + NAD+ + 2 H2O <=> D-Glucarate + NADH + H+ (R02957, EC 1.2.1.3). Catalysed by aldehyde dehydrogenase (NAD+): EIZ62_11995, EIZ62_14295, EIZ62_23460, EIZ62_26650.
- O-Succinyl-L-homoserine <=> 2-Oxobutanoate. O-Succinyl-L-homoserine + H2O <=> 2-Oxobutanoate + Succinate + Ammonia (R00999, EC 2.5.1.48). Catalysed by cystathionine gamma-synthase: EIZ62_03765, EIZ62_11835.
- O-Succinyl-L-homoserine <=> L-Homocysteine. O-Succinyl-L-homoserine + Hydrogen sulfide <=> L-Homocysteine + Succinate (R01288, EC 2.5.1.48). Catalysed by cystathionine gamma-synthase: EIZ62_03765, EIZ62_11835.
- Indole-3-acetaldehyde <=> Indole-3-acetate. Indole-3-acetaldehyde + NAD+ + H2O <=> Indole-3-acetate + NADH + H+ (R02678, EC 1.2.1.3). Catalysed by aldehyde dehydrogenase (NAD+): EIZ62_11995, EIZ62_14295, EIZ62_23460, EIZ62_26650.
- (Indol-3-yl)acetamide <=> Indole-3-acetate. (Indol-3-yl)acetamide + H2O <=> Indole-3-acetate + Ammonia (R03096, EC 3.5.1.4). Catalysed by amidase: EIZ62_29840.
- L-Formylkynurenine <=> Formylanthranilate. L-Formylkynurenine + H2O <=> Formylanthranilate + L-Alanine (R03936, EC 3.7.1.3). Catalysed by kynureninase: kynU.
- Anthranilate <=> L-Kynurenine. L-Kynurenine + H2O <=> Anthranilate + L-Alanine (R00987, EC 3.7.1.3). Catalysed by kynureninase: kynU.
- 3-Hydroxyanthranilate <=> Cinnavalininate. 2 3-Hydroxyanthranilate + 4 Oxygen <=> Cinnavalininate + 2 Superoxide + 2 Hydrogen peroxide + 2 H+ (R02670, EC 1.11.1.21, 1.11.1.6). Catalysed by catalase: EIZ62_00770, EIZ62_05890, EIZ62_10765, EIZ62_30590; catalase-peroxidase: katG.
- Nicotinate D-ribonucleotide <=> Nicotinate. Nicotinate D-ribonucleotide + Diphosphate + ADP + Orthophosphate <=> Nicotinate + 5-Phospho-alpha-D-ribose 1-diphosphate + ATP + H2O + H+ (R01724, EC 6.3.4.21). Catalysed by nicotinate phosphoribosyltransferase: EIZ62_03090, EIZ62_20850.
- Nicotinate <=> Nicotinamide. Nicotinamide + H2O <=> Nicotinate + Ammonia (R01268, EC 3.5.1.19). Catalysed by nicotinamidase/pyrazinamidase: EIZ62_20845.
- Nicotinate D-ribonucleotide <=> Deamino-NAD+. Deamino-NAD+ + H2O <=> AMP + Nicotinate D-ribonucleotide (R03004, EC 3.6.1.22). Catalysed by NAD+ diphosphatase: EIZ62_10885.
- Nicotinate D-ribonucleotide <=> Nicotinate D-ribonucleoside. Nicotinate D-ribonucleotide + H2O <=> Nicotinate D-ribonucleoside + Orthophosphate (R03346, EC 3.1.3.5). Catalysed by 5'-nucleotidase: EIZ62_17550; 5'-nucleotidase: EIZ62_21225.
- Nicotinate D-ribonucleoside <=> Nicotinate. Nicotinate D-ribonucleoside + Orthophosphate <=> Nicotinate + alpha-D-Ribose 1-phosphate + H+ (R02295, EC 2.4.2.1). Catalysed by purine-nucleoside phosphorylase: EIZ62_11970.
- NAD+ <=> NADP+. ATP + NAD+ <=> ADP + NADP+ (R00104, EC 2.7.1.23). Catalysed by NAD+ kinase: EIZ62_26205.
- NAD+ <=> Nicotinamide. NAD+ + Histone N6-acetyl-L-lysine + H2O <=> Nicotinamide + Histone-L-lysine + O-Acetyl-ADP-ribose + H+ (R10633, EC 2.3.1.286). Catalysed by NAD-dependent protein deacetylase/lipoamidase: EIZ62_05520.
- NAD+ <=> Nicotinamide. NAD+ + Protein N6-acetyl-L-lysine + H2O <=> Nicotinamide + Protein lysine + O-Acetyl-ADP-ribose + H+ (R10634, EC 2.3.1.286). Catalysed by NAD-dependent protein deacetylase/lipoamidase: EIZ62_05520.
- dGDP <=> dGTP. dGTP + Pyruvate <=> dGDP + Phosphoenolpyruvate (R01858, EC 2.7.1.40). Catalysed by pyruvate kinase: pyk.
- dGDP <=> dGMP. ATP + dGMP <=> ADP + dGDP (R02090, EC 2.7.4.8). Catalysed by guanylate kinase: EIZ62_27845.
- dCDP <=> dCMP. ATP + dCMP <=> ADP + dCDP (R01665, EC 2.7.4.25). Catalysed by CMP/dCMP kinase: EIZ62_26315.
- Links Enzyme N6-(lipoyl)lysine + 4-Methyl-2-oxopentanoate and [Dihydrolipoyllysine-residue (2-methylpropanoyl)transferase] S-(3-methylbutanoyl)dihydrolipoyllysine. 4-Methyl-2-oxopentanoate + Enzyme N6-(lipoyl)lysine <=> [Dihydrolipoyllysine-residue (2-methylpropanoyl)transferase] S-(3-methylbutanoyl)dihydrolipoyllysine + CO2 (R01702, EC 1.2.4.4). Catalysed by 2-oxoisovalerate dehydrogenase E1 component subunit alpha: pdhA; 2-oxoisovalerate dehydrogenase E1 component subunit beta: EIZ62_15875, EIZ62_15955.
- L-Alanine <=> Pyruvate. L-Alanine + NAD+ + H2O <=> Pyruvate + Ammonia + NADH + H+ (R00396, EC 1.4.1.1). Catalysed by alanine dehydrogenase: ald (EIZ62_26250).
- L-Alanine <=> D-Alanine (R00401, EC 5.1.1.1). Catalysed by alanine racemase: EIZ62_12800.
- L-Citrulline <=> L-Arginine. L-Arginine + H2O <=> L-Citrulline + Ammonia (R00552, EC 3.5.3.6). Catalysed by arginine deiminase: EIZ62_06985.
- 4-Guanidinobutanamide <=> 4-Guanidinobutanoate. 4-Guanidinobutanamide + H2O <=> 4-Guanidinobutanoate + Ammonia (R03180, EC 3.5.1.4). Catalysed by amidase: EIZ62_29840.
- L-Arginine <=> D-Arginine (R00567, EC 5.1.1.10). Catalysed by amino-acid racemase: EIZ62_20030.
- D-Arginine <=> 5-Guanidino-2-oxopentanoate. D-Arginine + H2O + Oxygen <=> 5-Guanidino-2-oxopentanoate + Ammonia + Hydrogen peroxide (R02923, EC 1.4.3.3). Catalysed by D-amino-acid oxidase: EIZ62_04495.
- Indole <=> L-Tryptophan. L-Serine + Indole <=> L-Tryptophan + H2O (R00674, EC 4.2.1.20). Catalysed by tryptophan synthase alpha chain: EIZ62_24935; tryptophan synthase beta chain: trpB.
- Pyridoxal phosphate <=> Pyridoxamine phosphate. Pyridoxamine phosphate + H2O + Oxygen <=> Pyridoxal phosphate + Ammonia + Hydrogen peroxide (R00277, EC 1.4.3.5). Catalysed by pyridoxamine 5'-phosphate oxidase: pdxH, EIZ62_18835.
- D-Gluconic acid <=> 6-Phospho-D-gluconate. ATP + D-Gluconic acid <=> ADP + 6-Phospho-D-gluconate (R01737, EC 2.7.1.12). Catalysed by gluconokinase: EIZ62_26815.
- Tryptamine <=> Indole-3-acetaldehyde. Tryptamine + H2O + Oxygen <=> Indole-3-acetaldehyde + Ammonia + Hydrogen peroxide (R02173, EC 1.4.3.4). Catalysed by monoamine oxidase: EIZ62_01610.
- 3-Hydroxy-9,10-secoandrosta-1,3,5(10)-triene-9,17-dione <=> 3,4-Dihydroxy-9,10-secoandrosta-1,3,5(10)-triene-9,17-dione. 3-Hydroxy-9,10-secoandrosta-1,3,5(10)-triene-9,17-dione + Reduced FMN + Oxygen <=> 3,4-Dihydroxy-9,10-secoandrosta-1,3,5(10)-triene-9,17-dione + FMN + H2O (R09819, EC 1.14.14.12). Catalysed by 3-hydroxy-9,10-secoandrosta-1,3,5(10)-triene-9,17-dione monooxygenase reductase component: EIZ62_18750.
- 3-[(3aS,4S,7aS)-7a-Methyl-1,5-dioxo-octahydro-1H-inden-4-yl]propanoate <=> 3-[(3aS,4S,7aS)-7a-Methyl-1,5-dioxo-octahydro-1H-inden-4-yl]propanoyl-CoA. ATP + 3-[(3aS,4S,7aS)-7a-Methyl-1,5-dioxo-octahydro-1H-inden-4-yl]propanoate + CoA <=> AMP + Diphosphate + 3-[(3aS,4S,7aS)-7a-Methyl-1,5-dioxo-octahydro-1H-inden-4-yl]propanoyl-CoA (R10769, EC 6.2.1.41). Catalysed by HIP---CoA ligase: EIZ62_18905.
- Thymine <=> Thymidine. Thymidine + Orthophosphate <=> Thymine + 2-Deoxy-D-ribose 1-phosphate (R01570, EC 2.4.2.4). Catalysed by thymidine phosphorylase: EIZ62_12090.
- Thymidine <=> dTMP. ATP + Thymidine <=> ADP + dTMP (R01567, EC 2.7.1.21). Catalysed by thymidine kinase: EIZ62_07340.
- dTTP <=> dTMP. dTTP + H2O <=> dTMP + Diphosphate (R11323, EC 3.6.1.-). Catalysed by nucleoside triphosphate pyrophosphatase: EIZ62_11935.
- Thymidine <=> dTMP. dTMP + H2O <=> Thymidine + Orthophosphate (R01569, EC 3.1.3.5). Catalysed by 5'-nucleotidase: EIZ62_17550; 5'-nucleotidase: EIZ62_21225.
- 7,8-Diaminononanoate <=> 8-Amino-7-(carboxyamino)nonanoate. 7,8-Diaminononanoate + CO2 <=> 8-Amino-7-(carboxyamino)nonanoate (R12933, EC 6.3.3.3). Catalysed by dethiobiotin synthetase: bioD.
- 3-Hydroxypimeloyl-CoA <=> 3-Oxopimeloyl-CoA. 3-Hydroxypimeloyl-CoA + NAD+ <=> 3-Oxopimeloyl-CoA + NADH + H+ (R05305, EC 1.1.1.35). Catalysed by 3-hydroxyacyl-CoA dehydrogenase / enoyl-CoA hydratase / 3-hydroxybutyryl-CoA epimerase: EIZ62_04575.
- 3-Oxopimeloyl-CoA <=> Glutaryl-CoA. 3-Oxopimeloyl-CoA + CoA <=> Glutaryl-CoA + Acetyl-CoA (R05586, EC 2.3.1.16). Catalysed by acetyl-CoA acyltransferase: EIZ62_23420, EIZ62_25040, EIZ62_06690.
- Biotin <=> Biotinyl-5'-AMP. ATP + Biotin <=> Diphosphate + Biotinyl-5'-AMP (R01074, EC 6.3.4.15). Catalysed by BirA family transcriptional regulator, biotin operon repressor / biotin---[acetyl-CoA-carboxylase] ligase: EIZ62_11900.
- Biotinyl-5'-AMP <=> Holo-[carboxylase]. Biotinyl-5'-AMP + Apo-[carboxylase] <=> AMP + Holo-[carboxylase] (R05145, EC 6.3.4.15). Catalysed by BirA family transcriptional regulator, biotin operon repressor / biotin---[acetyl-CoA-carboxylase] ligase: EIZ62_11900.
- Urea <=> HCO3-. Urea + 2 H2O <=> HCO3- + 2 Ammonia (R13420, EC 3.5.1.5). Catalysed by urease subunit alpha: EIZ62_08870, EIZ62_28865; urease subunit beta: EIZ62_28860; urease subunit gamma: EIZ62_28855; urease subunit gamma/beta: ureA (EIZ62_08875).
- HCO3- <=> CO2. HCO3- + H+ <=> CO2 + H2O (R10092, EC 4.2.1.1). Catalysed by carbonic anhydrase: EIZ62_00805, EIZ62_02110, EIZ62_24660.
- ADP-glucose <=> alpha-Maltose 1-phosphate. ADP-glucose + D-Glucose 1-phosphate <=> ADP + alpha-Maltose 1-phosphate (R11530, EC 2.4.1.342). Catalysed by alpha-maltose-1-phosphate synthase: glgA (EIZ62_10175).
- alpha-Maltose 1-phosphate <=> Amylose. alpha-Maltose 1-phosphate + Amylose(n) <=> Orthophosphate + Amylose(n+2) (R09994, EC 2.4.99.16). Catalysed by starch synthase (maltosyl-transferring): EIZ62_09285, EIZ62_10080.
- Starch <=> Dextrin. Starch <=> Dextrin + Maltose (R02112, EC 3.2.1.1). Catalysed by alpha-amylase: EIZ62_23960.
- Maltodextrin <=> Maltose. Maltodextrin + H2O <=> Maltose (R11262, EC 3.2.1.1). Catalysed by alpha-amylase: EIZ62_23960.
- Maltose <=> D-Glucose. Maltose + H2O <=> 2 D-Glucose (R00028, EC 3.2.1.20). Catalysed by alpha-glucosidase: EIZ62_23950, EIZ62_28270, EIZ62_28995.
- Maltose <=> D-Glucose. Amylose + n D-Glucose <=> n Maltose (R05196, EC 2.4.1.25). Catalysed by 4-alpha-glucanotransferase: malQ.
- Maltose <=> alpha-Maltose 1-phosphate. ATP + Maltose <=> ADP + alpha-Maltose 1-phosphate (R09945, EC 2.7.1.175). Catalysed by maltokinase: EIZ62_09295.
- S-Adenosyl-L-homocysteine <=> S-Inosyl-L-homocysteine. S-Adenosyl-L-homocysteine + H2O <=> S-Inosyl-L-homocysteine + Ammonia (R00193, EC 3.5.4.28). Catalysed by 5-methylthioadenosine/S-adenosylhomocysteine deaminase: EIZ62_31430.
- 4a-Hydroxytetrahydrobiopterin <=> Dihydrobiopterin. 4a-Hydroxytetrahydrobiopterin <=> Dihydrobiopterin + H2O (R04734, EC 4.2.1.96). Catalysed by 4a-hydroxytetrahydrobiopterin dehydratase: EIZ62_05110, EIZ62_10295.
- Naringenin <=> Naringenin 7-O-beta-D-glucoside. Naringenin 7-O-beta-D-glucoside + H2O <=> Naringenin + beta-D-Glucose (R13081, EC 3.2.1.21). Catalysed by beta-glucosidase: EIZ62_22995, EIZ62_28610; beta-glucosidase: EIZ62_04550.
- Tyramine <=> 4-Hydroxyphenylacetaldehyde. Tyramine + H2O + Oxygen <=> 4-Hydroxyphenylacetaldehyde + Ammonia + Hydrogen peroxide (R02382, EC 1.4.3.4). Catalysed by monoamine oxidase: EIZ62_01610.
- L-2,4-Diaminobutanoate <=> 1,3-Diaminopropane. L-2,4-Diaminobutanoate <=> 1,3-Diaminopropane + CO2 (R07650, EC 4.1.1.86). Catalysed by L-2,4-diaminobutyrate decarboxylase: EIZ62_06210, EIZ62_25120.
- Ectoine <=> 5-Hydroxyectoine. Ectoine + 2-Oxoglutarate + Oxygen <=> 5-Hydroxyectoine + Succinate + CO2 (R08050, EC 1.14.11.55). Catalysed by ectoine hydroxylase: thpD (EIZ62_25770).
- (S)-4-Hydroxymandelonitrile <=> Dhurrin. Dhurrin + H2O <=> (S)-4-Hydroxymandelonitrile + beta-D-Glucose (R10035, EC 3.2.1.21). Catalysed by beta-glucosidase: EIZ62_22995, EIZ62_28610; beta-glucosidase: EIZ62_04550.
- Reduced FMN <=> FMN. Reduced FMN + NADP+ <=> FMN + NADPH + H+ (R05706, EC 1.5.1.38). Catalysed by FMN reductase: ssuE.
- Reduced FMN <=> Prenylated FMNH2. Dimethylallyl phosphate + Reduced FMN <=> Prenylated FMNH2 + Orthophosphate (R11225, EC 2.5.1.129). Catalysed by flavin prenyltransferase: EIZ62_13660.
- S-(Hydroxymethyl)glutathione <=> S-Formylglutathione. S-(Hydroxymethyl)glutathione + NAD+ <=> S-Formylglutathione + NADH + H+ (R06983, EC 1.1.1.284). Catalysed by S-(hydroxymethyl)glutathione dehydrogenase / alcohol dehydrogenase: EIZ62_23540, EIZ62_26655.
- (GalNAc)2 (GlcA)1 (S)2 <=> DWA-2. G12336 + H2O <=> DWA-2 + N-Acetylgalactosamine 4-sulfate (R07825, EC 3.2.1.35). Catalysed by hyaluronoglucosaminidase: EIZ62_01020, EIZ62_21950.
- D-Galacturonate <=> D-Galactaro-1,5-lactone. D-Galacturonate + NAD+ <=> D-Galactaro-1,5-lactone + NADH + H+ (R10841, EC 1.1.1.203). Catalysed by uronate dehydrogenase: EIZ62_25685.
- dTDP-3-amino-2,3,6-trideoxy-C-methyl-D-erythro-hexopyranos-4-ulose <=> dTDP-L-4-oxovancosamine (R06628, EC 5.1.3.-). Catalysed by 5-epimerase: EIZ62_04030, EIZ62_09595.
- Dopamine <=> 3,4-Dihydroxyphenylacetaldehyde. Dopamine + H2O + Oxygen <=> 3,4-Dihydroxyphenylacetaldehyde + Ammonia + Hydrogen peroxide (R04300, EC 1.4.3.4). Catalysed by monoamine oxidase: EIZ62_01610.
- Dopamine <=> 3-Methoxytyramine. S-Adenosyl-L-methionine + Dopamine <=> S-Adenosyl-L-homocysteine + 3-Methoxytyramine (R04301, EC 2.1.1.6). Catalysed by catechol O-methyltransferase: EIZ62_23410.
- 3-Methoxytyramine <=> 3-Methoxy-4-hydroxyphenylacetaldehyde. 3-Methoxytyramine + H2O + Oxygen <=> 3-Methoxy-4-hydroxyphenylacetaldehyde + Hydrogen peroxide + Ammonia (R04890, EC 1.4.3.4). Catalysed by monoamine oxidase: EIZ62_01610.
- Homovanillate <=> 3,4-Dihydroxyphenylacetate. S-Adenosyl-L-methionine + 3,4-Dihydroxyphenylacetate <=> S-Adenosyl-L-homocysteine + Homovanillate (R03304, EC 2.1.1.6). Catalysed by catechol O-methyltransferase: EIZ62_23410.
- 5-Oxoproline <=> L-Glutamate. ATP + 5-Oxoproline + 2 H2O <=> ADP + Orthophosphate + L-Glutamate (R00251, EC 3.5.2.9). Catalysed by 5-oxoprolinase (ATP-hydrolysing): EIZ62_28180; 5-oxoprolinase (ATP-hydrolysing) subunit A: EIZ62_28195.
- Propanoate <=> Propanoyl-CoA. ATP + Propanoate + CoA <=> ADP + Orthophosphate + Propanoyl-CoA (R00920, EC 6.2.1.13). Catalysed by acetate---CoA ligase (ADP-forming): EIZ62_01565, EIZ62_18760.
- Propanoate <=> Propanoyl-CoA. ATP + Propanoate + CoA <=> AMP + Diphosphate + Propanoyl-CoA (R00925, EC 6.2.1.1). Catalysed by acetyl-CoA synthetase: EIZ62_05960, acs.
- Propanoate <=> Propanoyl phosphate. ATP + Propanoate <=> ADP + Propanoyl phosphate (R01353, EC 2.7.2.1). Catalysed by acetate kinase: EIZ62_09370.
- D-Tagatose 6-phosphate <=> D-Tagatose 1,6-bisphosphate. D-Tagatose 6-phosphate + ATP <=> D-Tagatose 1,6-bisphosphate + ADP (R03236, EC 2.7.1.11). Catalysed by ATP-dependent phosphofructokinase / diphosphate-dependent phosphofructokinase: EIZ62_09360, EIZ62_24515, EIZ62_28945.
- myo-Inositol 4-phosphate <=> myo-Inositol. myo-Inositol 4-phosphate + H2O <=> myo-Inositol + Orthophosphate (R01186, EC 3.1.3.25). Catalysed by myo-inositol-1(or 4)-monophosphatase: EIZ62_00360, EIZ62_07300, EIZ62_25000.
- Glycerone <=> Glycerone phosphate. Phosphoenolpyruvate + Glycerone <=> Pyruvate + Glycerone phosphate (R01012, EC 2.7.1.121). Catalysed by phosphoenolpyruvate---glycerone phosphotransferase subunit DhaK: dhaK (EIZ62_30830); phosphoenolpyruvate---glycerone phosphotransferase subunit DhaL: dhaL (EIZ62_30825); phosphoenolpyruvate---glycerone phosphotransferase subunit DhaM: EIZ62_30820.
- Agmatine <=> N-Carbamoylputrescine. Agmatine + H2O <=> N-Carbamoylputrescine + Ammonia (R01416, EC 3.5.3.12). Catalysed by agmatine deiminase: EIZ62_08865.
- 4-Aminobutyraldehyde <=> 4-Aminobutanoate. 4-Aminobutyraldehyde + NADP+ + H2O <=> 4-Aminobutanoate + NADPH + H+ (R01986, EC 1.2.1.3). Catalysed by aldehyde dehydrogenase (NAD+): EIZ62_11995, EIZ62_14295, EIZ62_23460, EIZ62_26650.
- 4-Aminobutyraldehyde <=> 4-Aminobutanoate. 4-Aminobutyraldehyde + NAD+ + H2O <=> 4-Aminobutanoate + NADH + H+ (R02549, EC 1.2.1.3). Catalysed by aldehyde dehydrogenase (NAD+): EIZ62_11995, EIZ62_14295, EIZ62_23460, EIZ62_26650.
- Putrescine <=> N-Acetylputrescine. Acetyl-CoA + Putrescine <=> CoA + N-Acetylputrescine (R01154, EC 2.3.1.57). Catalysed by diamine N-acetyltransferase: EIZ62_31470.
- L-Noradrenaline <=> 3,4-Dihydroxymandelaldehyde. L-Noradrenaline + H2O + Oxygen <=> 3,4-Dihydroxymandelaldehyde + Ammonia + Hydrogen peroxide (R02532, EC 1.4.3.4). Catalysed by monoamine oxidase: EIZ62_01610.
- 3,4-Dihydroxymandelaldehyde <=> L-Adrenaline. L-Adrenaline + H2O + Oxygen <=> 3,4-Dihydroxymandelaldehyde + Methylamine + Hydrogen peroxide (R02919, EC 1.4.3.4). Catalysed by monoamine oxidase: EIZ62_01610.
- L-Adrenaline <=> L-Metanephrine. S-Adenosyl-L-methionine + L-Adrenaline <=> S-Adenosyl-L-homocysteine + L-Metanephrine (R02920, EC 2.1.1.6). Catalysed by catechol O-methyltransferase: EIZ62_23410.
- L-Metanephrine <=> 3-Methoxy-4-hydroxyphenylglycolaldehyde. L-Metanephrine + H2O + Oxygen <=> 3-Methoxy-4-hydroxyphenylglycolaldehyde + Hydrogen peroxide + Methylamine (R04894, EC 1.4.3.4). Catalysed by monoamine oxidase: EIZ62_01610.
- 3,4-Dihydroxymandelaldehyde <=> 3,4-Dihydroxyphenylethyleneglycol. 3,4-Dihydroxyphenylethyleneglycol + NAD+ <=> 3,4-Dihydroxymandelaldehyde + NADH + H+ (R04880, EC 1.1.1.1). Catalysed by S-(hydroxymethyl)glutathione dehydrogenase / alcohol dehydrogenase: EIZ62_23540, EIZ62_26655.
- 3,4-Dihydroxyphenylethyleneglycol <=> 3-Methoxy-4-hydroxyphenylethyleneglycol. S-Adenosyl-L-methionine + 3,4-Dihydroxyphenylethyleneglycol <=> S-Adenosyl-L-homocysteine + 3-Methoxy-4-hydroxyphenylethyleneglycol (R04881, EC 2.1.1.6). Catalysed by catechol O-methyltransferase: EIZ62_23410.
- 3,4-Dihydroxymandelate <=> 3-Methoxy-4-hydroxymandelate. S-Adenosyl-L-methionine + 3,4-Dihydroxymandelate <=> S-Adenosyl-L-homocysteine + 3-Methoxy-4-hydroxymandelate (R04887, EC 2.1.1.6). Catalysed by catechol O-methyltransferase: EIZ62_23410.
- L-Noradrenaline <=> L-Normetanephrine. S-Adenosyl-L-methionine + L-Noradrenaline <=> S-Adenosyl-L-homocysteine + L-Normetanephrine (R02534, EC 2.1.1.6). Catalysed by catechol O-methyltransferase: EIZ62_23410.
- L-Normetanephrine <=> 3-Methoxy-4-hydroxyphenylglycolaldehyde. L-Normetanephrine + H2O + Oxygen <=> 3-Methoxy-4-hydroxyphenylglycolaldehyde + Ammonia + Hydrogen peroxide (R04893, EC 1.4.3.4). Catalysed by monoamine oxidase: EIZ62_01610.
- Creatinine <=> N-Methylhydantoin. Creatinine + H2O <=> N-Methylhydantoin + Ammonia (R02922, EC 3.5.4.21). Catalysed by cytosine/creatinine deaminase: EIZ62_13210; cytosine/creatinine deaminase: EIZ62_13685.
- L-Glutamate 5-semialdehyde <=> L-Glutamate. L-Glutamate 5-semialdehyde + NAD+ + H2O <=> L-Glutamate + NADH + H+ (R00245, EC 1.2.1.88). Catalysed by 1-pyrroline-5-carboxylate dehydrogenase: pruA.
- sn-Glycerol 3-phosphate <=> Glycerol. sn-Glycerol 3-phosphate + H2O <=> Glycerol + Orthophosphate (R00841, EC 3.1.3.21). Catalysed by glycerol-1-phosphatase: EIZ62_26170.
- sn-Glycerol 3-phosphate <=> Glycerone phosphate. sn-Glycerol 3-phosphate + NAD+ <=> Glycerone phosphate + NADH + H+ (R00842, EC 1.1.1.94). Catalysed by glycerol-3-phosphate dehydrogenase (NAD(P)+): EIZ62_08585.
- sn-Glycerol 3-phosphate <=> Glycerone phosphate. sn-Glycerol 3-phosphate + NADP+ <=> Glycerone phosphate + NADPH + H+ (R00844, EC 1.1.1.94). Catalysed by glycerol-3-phosphate dehydrogenase (NAD(P)+): EIZ62_08585.
- sn-Glycerol 3-phosphate <=> Glycerol. ATP + Glycerol <=> ADP + sn-Glycerol 3-phosphate (R00847, EC 2.7.1.30). Catalysed by glycerol kinase: glpK (EIZ62_26945).
- sn-Glycerol 3-phosphate <=> Glycerone phosphate. sn-Glycerol 3-phosphate + FAD <=> Glycerone phosphate + FADH2 (R00848, EC 1.1.5.3). Catalysed by glycerol-3-phosphate dehydrogenase: EIZ62_02220, EIZ62_12660, EIZ62_26940, EIZ62_30745.
- Acylglycerone phosphate <=> O-Alkylglycerone phosphate. Acylglycerone phosphate + Long-chain alcohol <=> O-Alkylglycerone phosphate + Long-chain acid anion (R04311, EC 2.5.1.26). Catalysed by alkyldihydroxyacetonephosphate synthase: EIZ62_02210, EIZ62_31935.
- N-Acetyl-D-glucosamine 6-phosphate <=> D-Glucosamine 6-phosphate. N-Acetyl-D-glucosamine 6-phosphate + H2O <=> D-Glucosamine 6-phosphate + Acetate (R02059, EC 3.5.1.25). Catalysed by N-acetylglucosamine-6-phosphate deacetylase: nagA (EIZ62_18005).
- N-Acetyl-D-glucosamine 6-phosphate <=> N-Acetylmuramic acid 6-phosphate. (R)-Lactate + N-Acetyl-D-glucosamine 6-phosphate <=> N-Acetylmuramic acid 6-phosphate + H2O (R08555, EC 4.2.1.126). Catalysed by N-acetylmuramic acid 6-phosphate etherase: murQ (EIZ62_18145).
- cis-4-Hydroxy-D-proline <=> 1-Pyrroline-4-hydroxy-2-carboxylate. cis-4-Hydroxy-D-proline + Oxygen <=> 1-Pyrroline-4-hydroxy-2-carboxylate + Hydrogen peroxide (R04221, EC 1.4.3.3). Catalysed by D-amino-acid oxidase: EIZ62_04495.
- Phytic acid <=> D-myo-Inositol 1,2,4,5,6-pentakisphosphate. Phytic acid + H2O <=> D-myo-Inositol 1,2,4,5,6-pentakisphosphate + Orthophosphate (R03371, EC 3.1.3.8). Catalysed by 3-phytase: EIZ62_31385.
- Globotriaosylceramide <=> Globoside. H2O + Globoside <=> N-Acetyl-D-galactosamine + Globotriaosylceramide (R05963, EC 3.2.1.52). Catalysed by hexosaminidase: EIZ62_12235, EIZ62_20670, EIZ62_21525.
- GM3 <=> GM2. GM2 + H2O <=> GM3 + N-Acetyl-D-galactosamine (R06004, EC 3.2.1.52). Catalysed by hexosaminidase: EIZ62_12235, EIZ62_20670, EIZ62_21525.
- CDP-diacylglycerol <=> Phosphatidylglycerophosphate. CDP-diacylglycerol + sn-Glycerol 3-phosphate <=> CMP + Phosphatidylglycerophosphate (R01801, EC 2.7.8.5). Catalysed by CDP-diacylglycerol---glycerol-3-phosphate 3-phosphatidyltransferase: pgsA (EIZ62_07755).
- CDP-diacylglycerol + Phosphatidylglycerol <=> Cardiolipin. Phosphatidylglycerol + CDP-diacylglycerol <=> Cardiolipin + CMP (R02030, EC 2.7.8.41). Catalysed by cardiolipin synthase (CMP-forming): EIZ62_28310.
- Cardiolipin <=> Phosphatidylglycerol. 2 Phosphatidylglycerol <=> Cardiolipin + Glycerol (R07390, EC 2.7.8.-). Catalysed by cardiolipin synthase A/B: EIZ62_01750.
- D-Glucose 6-phosphate <=> D-Glucose. ATP + D-Glucose <=> ADP + D-Glucose 6-phosphate (R00299, EC 2.7.1.2). Catalysed by glucokinase: EIZ62_05720, EIZ62_18010, EIZ62_24480, EIZ62_29400.
- D-Glucose 6-phosphate <=> D-Fructose 6-phosphate (R00771, EC 5.3.1.9). Catalysed by glucose-6-phosphate isomerase: EIZ62_25485.
- D-Glucose 6-phosphate <=> 1D-myo-Inositol 3-phosphate (R07324, EC 5.5.1.4). Catalysed by myo-inositol-1-phosphate synthase: EIZ62_05020, EIZ62_16320.
- D-Ornithine <=> 5-Amino-2-oxopentanoic acid. D-Ornithine + H2O + Oxygen <=> 5-Amino-2-oxopentanoic acid + Ammonia + Hydrogen peroxide (R02457, EC 1.4.3.3). Catalysed by D-amino-acid oxidase: EIZ62_04495.
- D-Ornithine <=> D-Arginine. D-Arginine + H2O <=> D-Ornithine + Urea (R02458, EC 3.5.3.10). Catalysed by guanidinobutyrase / D-arginase: speB (EIZ62_21635).
- Lactosylceramide sulfate <=> Gangliotriaosylceramide-II3 sulfate. Gangliotriaosylceramide-II3 sulfate + H2O <=> Lactosylceramide sulfate + N-Acetyl-D-galactosamine (R12963, EC 3.2.1.52). Catalysed by hexosaminidase: EIZ62_12235, EIZ62_20670, EIZ62_21525.
- Glutathione <=> Cys-Gly. Glutathione + H2O <=> Cys-Gly + L-Glutamate (R00494, EC 3.4.19.13). Catalysed by gamma-glutamyltranspeptidase / glutathione hydrolase: EIZ62_05555, ggt (EIZ62_05640).
- Cys-Gly <=> Glycine + L-Cysteine. Cys-Gly + H2O <=> L-Cysteine + Glycine (R00899, EC 3.4.11.1, 3.4.11.2). Catalysed by leucyl aminopeptidase: EIZ62_24190; aminopeptidase N: pepN (EIZ62_22025), pepN (EIZ62_22055), pepN (EIZ62_25115).
- Glutathione <=> (5-L-Glutamyl)-L-amino acid. Glutathione + L-Amino acid <=> Cys-Gly + (5-L-Glutamyl)-L-amino acid (R01262, EC 2.3.2.2). Catalysed by gamma-glutamyltranspeptidase / glutathione hydrolase: EIZ62_05555, ggt.
- R-S-Glutathione <=> R-S-Cysteinylglycine. R-S-Glutathione + H2O <=> R-S-Cysteinylglycine + L-Glutamate (R03916, EC 2.3.2.2). Catalysed by gamma-glutamyltranspeptidase / glutathione hydrolase: EIZ62_05555, ggt.
- R-S-Cysteinylglycine <=> S-Substituted L-cysteine. R-S-Cysteinylglycine + H2O <=> S-Substituted L-cysteine + Glycine (R04951, EC 3.4.11.1, 3.4.11.2). Catalysed by leucyl aminopeptidase: EIZ62_24190; aminopeptidase N: pepN.
- Glutathione disulfide <=> Glutathione. Hydrogen peroxide + 2 Glutathione <=> Glutathione disulfide + 2 H2O (R00274, EC 1.11.1.9). Catalysed by glutathione peroxidase: EIZ62_29025.
- L-Fuculose 1-phosphate <=> Glycerone phosphate. L-Fuculose 1-phosphate <=> Glycerone phosphate + (S)-Lactaldehyde (R02262, EC 4.1.2.17). Catalysed by L-fuculose-phosphate aldolase: EIZ62_25875.
- Nitroalkane <=> Nitrite. Ethylnitronate + Oxygen + Reduced FMN <=> Acetaldehyde + Nitrite + FMN + H2O (R00025, EC 1.13.12.16). Catalysed by nitronate monooxygenase: EIZ62_22495.
- 4-Hydroxy-2-oxoglutarate <=> Glyoxylate. 4-Hydroxy-2-oxoglutarate <=> Pyruvate + Glyoxylate (R00470, EC 4.1.3.42). Catalysed by 2-dehydro-3-deoxyphosphogluconate aldolase / (4S)-4-hydroxy-2-oxoglutarate aldolase: EIZ62_01180, eda.
- L-Asparagine <=> L-Aspartate. ATP + L-Aspartate + L-Glutamine + H2O <=> AMP + Diphosphate + L-Asparagine + L-Glutamate (R00578, EC 6.3.5.4). Catalysed by asparagine synthase (glutamine-hydrolysing): EIZ62_30505.
- ITP <=> IMP. ITP + H2O <=> IMP + Diphosphate (R00720, EC 3.6.1.66). Catalysed by XTP/dITP diphosphohydrolase: rdgB.
- ITP <=> IDP. ATP + IDP <=> ADP + ITP (R00722, EC 2.7.4.6). Catalysed by nucleoside-diphosphate kinase: EIZ62_22185.
- Ethanol <=> Acetaldehyde. Ethanol + NAD+ <=> Acetaldehyde + NADH + H+ (R00754, EC 1.1.1.1). Catalysed by S-(hydroxymethyl)glutathione dehydrogenase / alcohol dehydrogenase: EIZ62_23540, EIZ62_26655.

Name of this pathway: Metabolic pathways - Streptomyces ficellus
KEGG pathway sfic01100
